One subsystem of Andres (Talon-Jost/SynCom), a genome-scale metabolic model of an organism or community that the file does not name: 8 reactions and 2 genes.

- D-Glucose + ATP -> H+ + ADP + D-glucose-6-phosphate in the cytosol. ATP:D-glucose 6-phosphotransferase (EC 2.7.1.1, 2.7.1.2), encoded by gnl_DSMZ_unitig_0_quiver_consensus_5282915_5281983. KEGG R00299; MetaNetX MNXR100612.
- Glucose-1-phosphate <-> D-glucose-6-phosphate in the cytosol. alpha-D-Glucose 1-phosphate 1,6-phosphomutase (EC 5.4.2.2, 2.7.5.1), encoded by gnl_DSMZ_unitig_0_quiver_consensus_6865532_6866815. KEGG R08639; MetaNetX MNXR102548.
- Ribose 1-phosphate <-> ribose-5-phosphate in the cytosol. D-Ribose 1,5-phosphomutase (EC 5.4.2.2, 2.7.5.1), encoded by gnl_DSMZ_unitig_0_quiver_consensus_6865532_6866815. MetaNetX MNXR106810.
- beta-D-Glucose + ATP -> H+ + ADP + beta-D-Glucose 6-phosphate in the cytosol. ATP:beta-D-glucose 6-phosphotransferase (EC 2.7.1.1, 2.7.1.2), encoded by gnl_DSMZ_unitig_0_quiver_consensus_5282915_5281983. KEGG R01600; MetaNetX MNXR107081.
- Glucose-1-phosphate <-> beta-D-Glucose 6-phosphate in the cytosol. alpha-D-glucose 1,6-phosphomutase (EC 5.4.2.2, 2.7.5.1), encoded by gnl_DSMZ_unitig_0_quiver_consensus_6865532_6866815.
- alpha-D-Hexose 1-phosphate <-> alpha-D-Hexose 6-phosphate in the cytosol. alpha-D-Hexose 1-phosphate 1,6-phosphomutase (EC 5.4.2.2, 2.7.5.1), encoded by gnl_DSMZ_unitig_0_quiver_consensus_6865532_6866815. KEGG R03319; MetaNetX MNXR108091.
- Ribose 1-phosphate <-> alpha-D-Ribose 5-phosphate in the cytosol. D-Ribose 1,5-phosphomutase (EC 5.4.2.2, 2.7.5.1), encoded by gnl_DSMZ_unitig_0_quiver_consensus_6865532_6866815.
- ATP + ALPHA-D-GLUCOSE -> H+ + ADP + 6-O-phosphonato-alpha-D-glucopyranose in the cytosol. ATP:alpha-D-glucose 6-phosphotransferase (EC 2.7.1.1, 2.7.1.2), encoded by gnl_DSMZ_unitig_0_quiver_consensus_5282915_5281983.

Subsystem: trehalose degradation V